# Cardiolipin Biosynthesis CL(10:0/16:0/16:0/21:0) (SMP0178134)

Organism: Homo sapiens
Category: Metabolic

## Description
Cardiolipin (CL) is an important component of the inner mitochondrial membrane where it constitutes about 20% of the total lipid composition. It is essential for the optimal function of numerous enzymes that are involved in mitochondrial energy metabolism (Wikipedia). Cardiolipin biosynthesis occurs mainly in the mitochondria, but there also exists an alternative synthesis route for CDP-diacylglycerol that takes place in the endoplasmic reticulum. This second route may supplement this pathway. All membrane-localized enzymes are coloured dark green in the image. First, dihydroxyacetone phosphate (or glycerone phosphate) from glycolysis is used by the cytosolic enzyme glycerol-3-phosphate dehydrogenase [NAD(+)] to synthesize sn-glycerol 3-phosphate. Second, the mitochondrial outer membrane enzyme glycerol-3-phosphate acyltransferase esterifies an acyl-group to the sn-1 position of sn-glycerol 3-phosphate to form 1-acyl-sn-glycerol 3-phosphate (lysophosphatidic acid or LPA). Third, the enzyme 1-acyl-sn-glycerol-3-phosphate acyltransferase converts LPA into phosphatidic acid (PA or 1,2-diacyl-sn-glycerol 3-phosphate) by esterifying an acyl-group to the sn-2 position of the glycerol backbone. PA is then transferred to the inner mitochondrial membrane to continue cardiolipin synthesis. Fourth, magnesium-dependent phosphatidate cytidylyltransferase catalyzes the conversion of PA into CDP-diacylglycerol. Fifth, CDP-diacylglycerol--glycerol-3-phosphate 3-phosphatidyltransferase synthesizes phosphatidylglycerophosphate (PGP). Sixth, phosphatidylglycerophosphatase and protein-tyrosine phosphatase dephosphorylates PGP to form phosphatidylglycerol (PG). Last, cardiolipin synthase catalyzes the synthesis of cardiolipin by transferring a phosphatidyl group from a second CDP-diacylglycerol to PG. It requires a divalent metal cation cofactor.

## References
PMID 16678169, PMID 21173190, PMID 22409430, PMID 18238778, PMID 16460752, PMID 24549054, PMID 7772607, PMID 14702039, PMID 17974005